A KEGG organism pathway
Organism: Klebsiella variicola DX120E (Prokaryotes > Bacteria > Enterobacteria > Klebsiella)
Projected from a reference pathway through KEGG orthologs, so not all of it need apply to this organism.

Genes
ddl (KR75_12265): D-alanine--D-alanine ligase [K01921; EC 6.3.2.4]
KR75_13435: D-alanine--D-alanine ligase A [K01921; EC 6.3.2.4]
KR75_09720: alanine racemase [K01775; EC 5.1.1.1]
KR75_24860: alanine racemase [K01775; EC 5.1.1.1]
KR75_12235: UDP-N-acetylmuramoyl-tripeptide--D-alanyl-D-alanine ligase [K01929; EC 6.3.2.10]
KR75_12240: phospho-N-acetylmuramoyl-pentapeptide-transferase [K01000; EC 2.7.8.13]
KR75_12255: undecaprenyldiphospho-muramoylpentapeptide beta-N-acetylglucosaminyltransferase [K02563; EC 2.4.1.227]

Name of this pathway: Vancomycin resistance - Klebsiella variicola DX120E
KEGG pathway kvd01502
Class: Human Diseases > Drug resistance: antimicrobial
